Oscillatoria_formosa_PCC_6407_net_KBase_model (jackmeersman/ComputationalBiologyResearch), a genome-scale metabolic model of Kamptonema formosum PCC 6407: subsystems with one or two reactions
The model file names no subsystems; reactions are grouped by the subsystem or pathway that their identifiers have in BiGG, VMH, KEGG or MetaCyc, so a group may be only a fragment of its pathway.

- H2O + LacCer ⇌ Galactose + Glucocerebroside in the cytosol_0. beta-D-Galactosyl-1,4-beta-D-glucosylceramide galactohydrolase (EC 3.2.1.23), encoded by kb|g.32187.CDS.749 or kb|g.32187.CDS.3487.
- H2O + LacCer ⇌ beta D-Galactose + Glucocerebroside in the cytosol_0. beta-D-Galactosyl-1,4-beta-D-glucosylceramide galactohydrolase (EC 3.2.1.23), encoded by kb|g.32187.CDS.3487 or kb|g.32187.CDS.749.
Subsystem: Sphingolipid metabolism

- H2O + Isochorismate → Pyruvate + 2,3-Dihydroxy-2,3-dihydrobenzoate in the cytosol_0. Isochorismate pyruvate-hydrolase (EC 3.3.2.1), encoded by kb|g.32187.CDS.5206 or kb|g.32187.CDS.5073.
Subsystem: Biosynthesis of siderophore group nonribosomal peptides

- H2O + 2 H+ + Thiocyanate ⇌ NH3 + Carbonyl sulfide in the cytosol_0. thiocyanate aminohydrolase (EC 3.5.5.8), encoded by kb|g.32187.CDS.3783.
Subsystem: thiocyanate degradation II

- UDP-apiose + Cosmetin ⇌ UDP + Apiin in the cytosol_0. UDP apiose apigenin 7 O beta D glucoside 2 O beta D apiofuranosyltransferase (EC 2.4.2.25), encoded by kb|g.32187.CDS.5057.
Subsystem: Flavone and flavonol biosynthesis

- 1-4-Dihydroxy-2-naphthoate + Farnesylfarnesylgeraniol → CO2 + PPi + 2-Demethylmenaquinol 8 in the cytosol_0. 1,4-dihydroxy-2-naphthoate octaprenyltransferase (EC 2.5.1.74), encoded by kb|g.32187.CDS.5020.
- H2O + GTP → Formate + H+ + 7,8-Dihydroneopterin 3'-triphosphate in the cytosol_0. GTP 7,8-8,9-dihydrolase (EC 3.5.4.16), encoded by kb|g.32187.CDS.2029.
Subsystem: superpathway of chorismate metabolism

- H2O + H+ + Guanosine ⇌ NH3 + Xanthosine in the cytosol_0. Guanosine aminohydrolase (EC 3.5.4.15), encoded by kb|g.32187.CDS.4752.
Subsystem: superpathway of purines degradation in plants

- H2O + PPi → 2 Phosphate + H+ in the cytosol_0. diphosphate phosphohydrolase (EC 3.6.1.1), encoded by kb|g.32187.CDS.248.
Subsystem: (aminomethyl)phosphonate degradation

- CTP + Ciliatine ⇌ PPi + H+ + CMPciliatine in the cytosol_0. CTP:ethanolamine-phosphate cytidylyltransferase (EC 2.7.7.14), encoded by kb|g.32187.CDS.2470 or kb|g.32187.CDS.5266.
Subsystem: Phosphonate and phosphinate metabolism

- H2O + 6-Oxo-2-hydroxycyclohexane-1-carboxyl-CoA ⇌ H+ + 3-Hydroxypimelyl-CoA in the cytosol_0. rxn03872 (EC 3.1.2.-, 3.7.1.21), encoded by kb|g.32187.CDS.2093.
Subsystem: anaerobic aromatic compound degradation (Thauera aromatica)

- NAD + H+ + 2 Fe2+ ⇌ NADH + 2 fe3 in the cytosol_0. Fe2 NAD oxidoreductase (EC 1.16.1.7), encoded by kb|g.32187.CDS.1681 or kb|g.32187.CDS.4233.
Subsystem: iron reduction and absorption

- D-Mucic acid → H2O + 5-Dehydro-4-deoxy-D-glucarate in the cytosol_0. galactarate hydro lyase 5 dehydro 4 deoxy D glucarate forming (EC 4.2.1.42), encoded by kb|g.32187.CDS.4130 or kb|g.32187.CDS.2133 or kb|g.32187.CDS.4993 or kb|g.32187.CDS.1246.
- 2-Dehydro-3-deoxy-L-pentonate → H2O + 2,5-Dioxopentanoate in the cytosol_0. 2-Dehydro-3-deoxy-L-arabinonate hydro-lyase (EC 4.2.1.141, 4.2.1.43), encoded by kb|g.32187.CDS.1510.
Subsystem: Ascorbate and aldarate metabolism

- ATP + Acetate ⇌ ADP + Acetylphosphate in the cytosol_0. ATP:acetate phosphotransferase (EC 2.7.2.1, 2.7.2.15), encoded by kb|g.32187.CDS.6326.
- L-Arginine + Taurine ⇌ Ornithine + Taurocyamine in the cytosol_0. L-arginine:taurine amidinotransferase (EC 2.1.4.1), encoded by kb|g.32187.CDS.4964 or kb|g.32187.CDS.1509.
Subsystem: Taurine and hypotaurine metabolism

- H2O + NAD + beta-Alanopine ⇌ NADH + Pyruvate + H+ + beta-Alanine in the cytosol_0. N D 1 carboxyethyl beta alanine NAD oxidoreductase beta alanine forming (EC 1.5.1.26), encoded by kb|g.32187.CDS.235.
Subsystem: pyruvate fermentation to opines

- UDP-N-acetyl-D-mannosamine + Undecaprenyl diphospho N-acetyl-glucosamine ⇌ UDP + N-Acetyl-beta-D-mannosaminyl-1,4-N-acetyl-D- glucosaminyldiphosphoundecaprenol in the cytosol_0. UDP N acetyl D mannosamine N acetyl beta D glucosaminyldiphosphoundecaprenol beta 1 4 N acetylmannosaminyltransferase (EC 2.4.1.187), encoded by kb|g.32187.CDS.2317.
Subsystem: poly(ribitol phosphate) wall teichoic acid biosynthesis I (B. subtilis)

- L-Glutamate + L-3-Cyanoalanine ⇌ H2O + gamma-Glutamyl-beta-cyanoalanine in the cytosol_0. (5-Glutamyl)-peptide:amino-acid 5-glutamyltransferase (EC 2.3.2.2), encoded by kb|g.32187.CDS.3386.
- (Z)-Phenylacetaldehyde oxime ⇌ H2O + Benzyl cyanide in the cytosol_0. (Z)-phenylacetaldehyde-oxime hydro-lyase (EC 4.99.1.7), encoded by kb|g.32187.CDS.4540.
Subsystem: Cyanoamino acid metabolism

- 2 Sucrose ⇌ D-Glucose + 1F-beta-D-Fructosylsucrose in the cytosol_0. sucrose sucrose 1 beta D fructosyltransferase (EC 2.4.1.99), encoded by kb|g.32187.CDS.5691.
Subsystem: fructan biosynthesis

- ATP + Dephospho-CoA ⇌ Adenine + 2'-(5''-triphosphoribosyl)-3'-dephospho-CoA in the cytosol_0. ATP 3 dephospho CoA 5 triphosphoribosyltransferase (EC 2.4.2.52, 2.7.8.25), encoded by kb|g.32187.CDS.4813 or kb|g.32187.CDS.217 or kb|g.32187.CDS.2201.
Subsystem: citrate lyase activation

- NADH + FMN + 2 H+ → NAD + FMNH2 in the cytosol_0. FMNH2:NAD+ oxidoreductase (EC 1.5.1.-, 1.5.1.29, 1.5.1.39), encoded by kb|g.32187.CDS.4095.
Subsystem: Butirosin and neomycin biosynthesis

- Muconolactone ⇌ H+ + cis,cis-Muconate in the cytosol_0. 2,5-Dihydro-5-oxofuran-2-acetate lyase (decyclizing) (EC 5.5.1.1), encoded by kb|g.32187.CDS.781.
Subsystem: catechol degradation to beta-ketoadipate

- Glycerol-3-phosphate + strcoa → CoA + 1-octadecanoyl-sn-glycerol 3-phosphate in the cytosol_0. acyl CoA sn glycerol 3 phosphate 1 O acyltransferase (EC 2.3.1.15), encoded by (kb|g.32187.CDS.3527) and (kb|g.32187.CDS.3502).
Subsystem: superpathway of phospholipid biosynthesis I (bacteria)

- L-Arginine + Glyceraldehyde3-phosphate ⇌ Phosphate + H+ + L-N2-(2-Carboxyethyl)arginine in the cytosol_0. rxn03762 (EC 2.5.1.66), encoded by kb|g.32187.CDS.4207.
Subsystem: Clavulanic acid biosynthesis

- H2O + Acetyl-CoA + Acetoacetyl-CoA → CoA + H+ + HMG-CoA in the cytosol_0. acetyl CoA acetoacetyl CoA C acetyltransferase thioester hydrolysing carboxymethyl forming (EC 2.3.3.10, 4.1.3.5), encoded by kb|g.32187.CDS.1102.
Subsystem: Synthesis and degradation of ketone bodies

- 2 GSH + 15(S)-HPETE ⇌ H2O + Oxidized glutathione + 15(S)-HETE in the cytosol_0. Glutathione: 15-HPETE oxidoreductase (EC 1.11.1.9), encoded by kb|g.32187.CDS.5929.
- 2 GSH + 5(S)-HPETE ⇌ H2O + Oxidized glutathione + 5-HETE in the cytosol_0. Glutathione: 5-HPETE oxidoreductase (EC 1.11.1.9), encoded by kb|g.32187.CDS.5929.
Subsystem: Arachidonic acid metabolism

- CMP + 2 H+ + Plasmenylethanolamine ⇌ CDPethanolamine + 1-Alkenyl-2-acylglycerol in the cytosol_0. rxn07261 (EC 2.7.8.1), encoded by kb|g.32187.CDS.515.
- CDPethanolamine + 1-Alkyl-2-acylglycerol ⇌ CMP + 2 H+ + 1-Alkyl-2-acylglycerophosphoethanolamine in the cytosol_0. CDPethanolamine 1 alkyl 2 acylglycerol ethanolaminephosphotransferase (EC 2.7.8.1), encoded by kb|g.32187.CDS.515.
Subsystem: Ether lipid metabolism

- ATP + Lipoate ⇌ PPi + Lipoyl-AMP in the cytosol_0. ATP:lipoate adenylyltransferase (EC 2.7.7.63), encoded by kb|g.32187.CDS.3127.
Subsystem: Lipoic acid metabolism

- NADPH + 1,2-Dehydroreticuline ⇌ NADP + (R)-Reticuline in the cytosol_0. reticuline NADP oxidoreductase (EC 1.5.1.27), encoded by kb|g.32187.CDS.1956.
Subsystem: Isoquinoline alkaloid biosynthesis

- UDP-galactose + Undecaprenylphosphate ⇌ UMP + alpha-D-Galactosyl-diphosphoundecaprenol in the cytosol_0. UDP galactose:undecaprenyl-phosphate galactose phosphotransferase (EC 2.7.8.6), encoded by kb|g.32187.CDS.111 or kb|g.32187.CDS.570.
Subsystem: succinoglycan biosynthesis

- S-Adenosyl-L-methionine + 16-Methoxy-2,3-dihydro-3-hydroxytabersonine ⇌ S-Adenosyl-homocysteine + H+ + Deacetoxyvindoline in the cytosol_0. S Adenosyl L methionine 16 methoxy 2 3 dihydro 3 hydroxytabersonine N methyltransferase (EC 2.1.1.99), encoded by kb|g.32187.CDS.637.
Subsystem: Indole alkaloid biosynthesis

- H2O + 2-Deoxy-D-glucose 6-phosphate ⇌ Phosphate + H+ + 2-Deoxy-D-glucose in the cytosol_0. 2-Deoxy-D-glucose 6-phosphate phosphohydrolase (EC 3.1.3.68), encoded by kb|g.32187.CDS.1715.
Subsystem: 2-deoxy-D-glucose 6-phosphate degradation

- 2 H+ + 2 O2- → O2 + H2O2 in the cytosol_0. Superoxide:superoxide oxidoreductase (EC 1.15.1.1), encoded by ((kb|g.32187.CDS.1356)) or ((kb|g.32187.CDS.5734)).
Subsystem: superoxide radicals degradation

- ACTN ⇌ (S)-Acetoin in the cytosol_0. Acetoin racemase (EC 5.1.2.4), encoded by kb|g.32187.CDS.5525.
- ATP + CoA + Acetoacetate → PPi + AMP + H+ + Acetoacetyl-CoA in the cytosol_0. Acetoacetate:CoA ligase (AMP-forming) (EC 6.2.1.16), encoded by kb|g.32187.CDS.2510 or kb|g.32187.CDS.698 or kb|g.32187.CDS.817 or kb|g.32187.CDS.2925 or kb|g.32187.CDS.4102 or kb|g.32187.CDS.3620 or kb|g.32187.CDS.145 or kb|g.32187.CDS.1699 or kb|g.32187.CDS.1731 or kb|g.32187.CDS.17 or kb|g.32187.CDS.2775 or kb|g.32187.CDS.1227 or kb|g.32187.CDS.1171 or kb|g.32187.CDS.6252 or kb|g.32187.CDS.5290 or kb|g.32187.CDS.391 or kb|g.32187.CDS.4816 or kb|g.32187.CDS.796 or kb|g.32187.CDS.4147 or kb|g.32187.CDS.3174 or kb|g.32187.CDS.618 or kb|g.32187.CDS.612 or kb|g.32187.CDS.1866 or kb|g.32187.CDS.10.
Subsystem: Butanoate metabolism

- kdo2-lipid a + 3 H+ + ADP-L-glycero-D-manno-heptose → heptosyl-kdo2-lipidA + ADP in the cytosol_0. heptosyltransferase I (LPS core synthesis) (EC 2.4.-.-), encoded by unknown gene.
- ADP-L-glycero-D-manno-heptose + heptosyl-kdo2-lipidA ⇌ ADP + heptosyl-heptosyl-kdo2-lipidA in the cytosol_0. heptosyltransferase II (LPS core synthesis) (EC 2.-.-.-), encoded by kb|g.32187.CDS.1477.
Subsystem: Lipid A-core biosynthesis (E. coli K-12)

- Crotonyl-CoA + FADH2 → FAD + H+ + Butyryl-CoA in the cytosol_0. Butanoyl-CoA:oxygen 2-oxidoreductase (EC 1.3.3.6, 1.3.8.1, 1.3.99.-), encoded by kb|g.32187.CDS.314.
- NAD + 1-Alcohol ⇌ NADH + H+ + RCHO in the cytosol_0. primary_alcohol:NAD+ oxidoreductase (EC 1.1.1.1, 1.1.1.71), encoded by kb|g.32187.CDS.4170.
Subsystem: Fatty Acid Degradation

- 2 NADP + Tetrahydrobiopterin ⇌ 2 NADPH + 2 H+ + 6-Pyruvoyltetrahydropterin in the cytosol_0. rxn11742 (EC 1.1.1.153), encoded by kb|g.32187.CDS.2685.
Subsystem: erythro-tetrahydrobiopterin biosynthesis I

- NADP + S-(Hydroxymethyl)glutathione ⇌ NADPH + H+ + S-Formylglutathione in the cytosol_0. S-(hydroxymethyl)glutathione:NADP+ oxidoreductase (EC 1.1.1.284), encoded by kb|g.32187.CDS.2491.
Subsystem: formaldehyde oxidation II (glutathione-dependent)

- NAD + 6-Phospho-D-gluconate ⇌ NADH + CO2 + D-Ribulose5-phosphate in the cytosol_0. rxn11040 (EC 1.1.1.343, 1.1.1.44), encoded by kb|g.32187.CDS.4923.
Subsystem: heterolactic fermentation

- CTP + N-Methylethanolamine phosphate ⇌ PPi + CDP-N-methylethanolamine in the cytosol_0. CTP:N-methylethanolamine-phosphate cytidylyltransferase (EC 2.7.7.57), encoded by kb|g.32187.CDS.1818.
Subsystem: superpathway of phospholipid biosynthesis II (plants)

- ADP [cytosol_0] + Phosphate [cytosol_0] + 4 H+ [extracellular_0] ⇌ H2O [cytosol_0] + ATP [cytosol_0] + 3 H+ [cytosol_0]. F1 ATPase (EC 3.6.3.14, 7.1.2.2), encoded by (kb|g.32187.CDS.844) and (kb|g.32187.CDS.666) and (kb|g.32187.CDS.1390) and (kb|g.32187.CDS.726) and (kb|g.32187.CDS.508) and (kb|g.32187.CDS.1103).
Subsystem: ATP biosynthesis

- S-Adenosyl-L-methionine + UroporphyrinogenIII ⇌ S-Adenosyl-homocysteine + H+ + Precorrin 1 in the cytosol_0. S-adenosyl-L-methionine:uroporphyrinogen-III C-methyltransferase (EC 2.1.1.107), encoded by kb|g.32187.CDS.3027 or kb|g.32187.CDS.1897.
- S-Adenosyl-L-methionine + Precorrin 1 ⇌ S-Adenosyl-homocysteine + Precorrin 2 in the cytosol_0. S-adenosyl-L-methionine:precorrin-1 C-methyltransferase (EC 2.1.1.107), encoded by kb|g.32187.CDS.1897 or kb|g.32187.CDS.3027.
Subsystem: adenosylcobalamin biosynthesis II (aerobic)

- L-Alanine ⇌ D-Alanine in the cytosol_0. alanine racemase (EC 5.1.1.1), encoded by kb|g.32187.CDS.4540.
- ATP + 2 D-Alanine → ADP + Ala-Ala + H+ + Phosphate in the cytosol_0. D-AlanineD-Alanine ligase (ADP-forming) (EC 6.3.2.4), encoded by unknown gene.
Subsystem: D-Alanine metabolism

- H2O + Penam ⇌ H+ + Penicilloic acid in the cytosol_0. Penicillin hydrolase (EC 3.5.2.6), encoded by kb|g.32187.CDS.5369 or kb|g.32187.CDS.2605.
Subsystem: Penicillin and cephalosporin biosynthesis

- H2O + O2 + Cyclohexanamine ⇌ NH3 + H2O2 + Cyclohexanone in the cytosol_0. Cyclohexylamine:oxygen oxidoreductase (deaminating) (EC 1.4.3.12), encoded by kb|g.32187.CDS.2341.
Subsystem: Caprolactam degradation

- D-Lactate + Ubiquinone-8 → Pyruvate + Ubiquinol-8 in the cytosol_0. D-lactate dehydrogenase (EC 1.1.-.-, 1.1.2.4, 1.1.5.-), encoded by kb|g.32187.CDS.5310.
Subsystem: superpathway of methylglyoxal degradation

- NADH + H+ + Ubiquinone-8 → NAD + Ubiquinol-8 in the cytosol_0. dihydronicotinamide adenine dinucleotide coenzyme Q reductase (EC 1.6.5.2, 1.6.5.3, 1.6.5.9), encoded by kb|g.32187.CDS.6370 or kb|g.32187.CDS.5467 or kb|g.32187.CDS.2410.
- Succinate + Ubiquinone-8 ⇌ Fumarate + Ubiquinol-8 in the cytosol_0. fumarate reductase complex ie FRD involved in anaerobic respiration repressed in aerobic respiration (EC 1.3.5.1, 1.3.99.1), encoded by ((kb|g.32187.CDS.1744)) or ((kb|g.32187.CDS.621) and (kb|g.32187.CDS.1744)).
Subsystem: aerobic respiration I (cytochrome c)

- H+ + 5-Carboxy-2-oxohept-3-enedioate ⇌ CO2 + 2-Oxohept-3-enedioate in the cytosol_0. 5-Oxopent-3-ene-1,2,5-tricarboxylate carboxy-lyase (EC 4.1.1.68), encoded by kb|g.32187.CDS.4154.
Subsystem: 4-hydroxyphenylacetate degradation

- H2O + 3-Ketolactose ⇌ beta-D-Glucose + 3-Keto-beta-D-galactose in the cytosol_0. 3-Ketolactose galactohydrolase (EC 3.2.1.23), encoded by kb|g.32187.CDS.749 or kb|g.32187.CDS.3487.
Subsystem: lactose degradation II

- Isopentenyldiphosphate + Geranylgeranyl diphosphate → PPi + H+ + pendp in the cytosol_0. geranylgeranyl diphosphate isopentenyl diphosphate transtransferase (EC 2.5.1.81), encoded by kb|g.32187.CDS.802.
Subsystem: ophiobolin F biosynthesis

- 3-phosphoadenylylsulfate + trdrd → Adenosine 3-5-bisphosphate + H+ + Sulfite + trdox in the cytosol_0. adenosine 3 5 bisphosphate sulfite oxidized thioredoxin oxidoreductase 3 phosphoadenosine 5 phosphosulfate forming (EC 1.8.4.8), encoded by kb|g.32187.CDS.329.
Subsystem: Sulfur metabolism

- UDP-N-acetylglucosamine + Undecaprenylphosphate ⇌ UMP + Undecaprenyl diphospho N-acetyl-glucosamine in the cytosol_0. UDP N acetyl D glucosamine undecaprenyl phosphate N acetyl D glucosamine phosphotransferase (EC 2.7.8.33), encoded by kb|g.32187.CDS.622.
Subsystem: enterobacterial common antigen biosynthesis

- NADH + 2-Bromomaleylacetate ⇌ NAD + HBr + Maleylacetate in the cytosol_0. 2-maleylacetate:NAD+ oxidoreductase (EC 1.3.1.32), encoded by kb|g.32187.CDS.2329.
Subsystem: Fluorobenzoate degradation

- H2O + ATP + Selenide ⇌ Phosphate + AMP + 2 H+ + Selenophosphate in the cytosol_0. ATP:selenide, water phosphotransferase (EC 2.7.9.3), encoded by kb|g.32187.CDS.3296.
Subsystem: Selenocompound metabolism

- NADH + H+ + Chloral hydrate ⇌ H2O + NAD + Trichloroethanol in the cytosol_0. Trichloroethanol:NAD+ oxidoreductase (EC 1.1.1.1), encoded by kb|g.32187.CDS.4170.
Subsystem: Metabolism of xenobiotics by cytochrome P450

- NAD + Retinol ⇌ NADH + H+ + Retinal in the cytosol_0. Retinol:NAD+ oxidoreductase (EC 1.1.1.1, 1.1.1.105), encoded by kb|g.32187.CDS.4170.
Subsystem: Retinol metabolism

- ATP + DMAPP ⇌ PPi + H+ + Isopentenyl-ATP in the cytosol_0. 2-Isopentenyl-diphosphate:ATP delta2-isopentenyltransferase (EC 2.5.1.-, 2.5.1.112), encoded by kb|g.32187.CDS.4476.
- ADP + DMAPP ⇌ PPi + H+ + Isopentenyl-ADP in the cytosol_0. 2-Isopentenyl-diphosphate:ADP delta2-isopentenyltransferase (EC 2.5.1.-, 2.5.1.112), encoded by kb|g.32187.CDS.4476.
Subsystem: Zeatin biosynthesis

- ATP + CoA + ocdca → PPi + AMP + H+ + strcoa in the cytosol_0. acyl coenzyme A ligase (EC 6.2.1.3), encoded by kb|g.32187.CDS.3620 or kb|g.32187.CDS.4102 or kb|g.32187.CDS.145 or kb|g.32187.CDS.17 or kb|g.32187.CDS.1731 or kb|g.32187.CDS.1699 or kb|g.32187.CDS.1227 or kb|g.32187.CDS.2775 or kb|g.32187.CDS.698 or kb|g.32187.CDS.2510 or kb|g.32187.CDS.2925 or kb|g.32187.CDS.817 or kb|g.32187.CDS.618 or kb|g.32187.CDS.612 or kb|g.32187.CDS.10 or kb|g.32187.CDS.1866 or kb|g.32187.CDS.1171 or kb|g.32187.CDS.391 or kb|g.32187.CDS.5290 or kb|g.32187.CDS.6252 or kb|g.32187.CDS.4147 or kb|g.32187.CDS.3174 or kb|g.32187.CDS.4816 or kb|g.32187.CDS.796.
- ATP + CoA + Myristic acid → PPi + AMP + H+ + Myristoyl-CoA in the cytosol_0. acyl coenzyme A ligase (EC 6.2.1.3), encoded by kb|g.32187.CDS.698 or kb|g.32187.CDS.2510 or kb|g.32187.CDS.817 or kb|g.32187.CDS.2925 or kb|g.32187.CDS.145 or kb|g.32187.CDS.4102 or kb|g.32187.CDS.3620 or kb|g.32187.CDS.2775 or kb|g.32187.CDS.1227 or kb|g.32187.CDS.1731 or kb|g.32187.CDS.1699 or kb|g.32187.CDS.17 or kb|g.32187.CDS.6252 or kb|g.32187.CDS.5290 or kb|g.32187.CDS.391 or kb|g.32187.CDS.1171 or kb|g.32187.CDS.796 or kb|g.32187.CDS.4816 or kb|g.32187.CDS.4147 or kb|g.32187.CDS.3174 or kb|g.32187.CDS.618 or kb|g.32187.CDS.1866 or kb|g.32187.CDS.10 or kb|g.32187.CDS.612.
Subsystem: long-chain fatty acid activation

- NADPH + H+ + N2-Acetyl-L-aminoadipyl-delta-phosphate → NADP + Phosphate + N2-Acetyl-L-aminoadipate semialdehyde in the cytosol_0. rxn04658 (EC 1.2.1.-), encoded by kb|g.32187.CDS.2569.
Subsystem: L-lysine biosynthesis V

- Farnesyldiphosphate ⇌ PPi + H+ + alpha-Farnesene in the cytosol_0. 2E 6E farnesyl diphosphate lyase 3E 6E alpha farnesene forming (EC 4.2.3.46), encoded by kb|g.32187.CDS.6208.
Subsystem: Sesquiterpenoid and triterpenoid biosynthesis

- Fumarate + FADH2 → FAD + Succinate + H+ in the cytosol_0. Succinate:(acceptor) oxidoreductase (EC 1.3.99.1), encoded by (kb|g.32187.CDS.621) and (kb|g.32187.CDS.1744).
Subsystem: Carbon fixation pathways in prokaryotes

- Arsenite [cytosol_0] ⇌ Arsenite [extracellular_0]. arsenite transporter via uniport, encoded by kb|g.32187.CDS.1909 or kb|g.32187.CDS.359.
Subsystem: arsenic detoxification (mammals)

- H2O + 4-Nitrophenyl phosphate → Phosphate + PNP in the cytosol_0. 4-Nitrophenyl phosphate phosphohydrolase (EC 3.1.3.1, 3.1.3.2, 3.1.3.41), encoded by kb|g.32187.CDS.2148 or kb|g.32187.CDS.2987 or kb|g.32187.CDS.3898 or kb|g.32187.CDS.3545 or kb|g.32187.CDS.2839 or kb|g.32187.CDS.5826 or kb|g.32187.CDS.1275 or kb|g.32187.CDS.1438 or kb|g.32187.CDS.4299 or kb|g.32187.CDS.188 or kb|g.32187.CDS.5518 or kb|g.32187.CDS.2156 or kb|g.32187.CDS.5076 or kb|g.32187.CDS.5526 or kb|g.32187.CDS.5624 or kb|g.32187.CDS.3498 or kb|g.32187.CDS.3185 or kb|g.32187.CDS.5869 or kb|g.32187.CDS.136.
Subsystem: Aminobenzoate degradation

- S-Dihydroorotate + Ubiquinone-8 → Orotate + Ubiquinol-8 in the cytosol_0. S dihydroorotate quinone oxidoreductase (EC 1.3.3.1, 1.3.5.2), encoded by kb|g.32187.CDS.4509.
Subsystem: superpathway of histidine, purine, and pyrimidine biosynthesis

- ATP + Sedoheptulose7-phosphate ⇌ ADP + H+ + Sedoheptulose 1,7-bisphosphate in the cytosol_0. ATP:Sedoheptulose 7-phosphate 1-phosphotransferase (EC 2.7.1.11), encoded by kb|g.32187.CDS.2536.
Subsystem: sedoheptulose bisphosphate bypass

- H2O + GM1 ⇌ Galactose + GM2 in the cytosol_0. D Galactosyl N acetyl D galactosaminyl N acetylneuraminyl D galactosyl D glucosylceramide galactohydrolase (EC 3.2.1.23), encoded by kb|g.32187.CDS.3487 or kb|g.32187.CDS.749.
Subsystem: Glycosphingolipid biosynthesis - ganglio series

- HCN + Mercaptopyruvate ⇌ Pyruvate + H+ + Thiocyanate in the cytosol_0. 3-mercaptopyruvate:cyanide sulfurtransferase (EC 2.8.1.2), encoded by kb|g.32187.CDS.526.
Subsystem: L-cysteine degradation III

- NADP + D-glucose-6-phosphate ⇌ NADPH + H+ + 6-phospho-D-glucono-1-5-lactone in the cytosol_0. D glucose 6 phosphate NADP 1 oxidoreductase (EC 1.1.1.363, 1.1.1.49), encoded by kb|g.32187.CDS.1989.
Subsystem: pentose phosphate pathway (oxidative branch) I

- 3 S-Adenosyl-L-methionine ⇌ 4 H+ + 3 5-Methylthioadenosine + Nicotianamine in the cytosol_0. S adenosyl L methionine S adenosyl L methionine 3 amino 3 carboxypropyltransferase (EC 2.5.1.43), encoded by kb|g.32187.CDS.3020 or kb|g.32187.CDS.4648.
Subsystem: 2'-deoxymugineic acid phytosiderophore biosynthesis

- D-Ribulose → D-Arabinose in the cytosol_0. D arabinose aldose ketose isomerase (EC 5.3.1.3), encoded by unknown gene.
Subsystem: D-arabinose degradation II

- NAD + CoA + 4MOP → Isovaleryl-CoA + CO2 + NADH in the cytosol_0. 4 methyl 2 oxopentanoate NAD oxidoreductase CoA mehtylpropanoylating (EC 1.2.1.25), encoded by unknown gene.
Subsystem: L-leucine degradation I

- NAD + 3MOP + CoA → 2-Methylbutyryl-CoA + CO2 + NADH in the cytosol_0. S 3 methyl 2 oxopentanoate NAD 2 oxidoreductase CoA methylbutanoylating (EC 1.2.1.-, 1.2.1.25), encoded by unknown gene.
Subsystem: L-isoleucine degradation I